Lactobacillus casei 21/1 (Tjmoutinho/Lactobacillus): Taurine and hypotaurine metabolism
Organism: Lacticaseibacillus casei 21/1
3 reactions and 5 genes.
The model file names no subsystems; reactions are grouped by the subsystem or pathway that their identifiers have in BiGG, VMH, KEGG or MetaCyc, so a group may be only a fragment of its pathway.

reaction | equation | compartment | EC | gene rule | PMID
rxn00225_c: ATP:acetate phosphotransferase | ATP + Acetate ⇌ ADP + Acetylphosphate | cytosol | 2.7.2.1, 2.7.2.15 | 1051651_._3_._peg_._211 or 1051651_._3_._peg_._2241 | -
rxn00173_c: acetyl-CoA:phosphate acetyltransferase | Phosphate + Acetyl-CoA ⇌ CoA + Acetylphosphate | cytosol | 2.3.1.8 | 1051651_._3_._peg_._1021 or 1051651_._3_._peg_._1022 | -
rxn14301_c: L-arginine:taurine amidinotransferase | L-Arginine + Taurine ⇌ Ornithine + Taurocyamine | cytosol | 2.1.4.1 | 1051651_._3_._peg_._2892 | -

Genes: 1051651_._3_._peg_._211, 1051651_._3_._peg_._2241, 1051651_._3_._peg_._2892, 1051651_._3_._peg_._1021, 1051651_._3_._peg_._1022